376_genome (pavan-kumar-s/community_modelling): fluoroacetate and fluorothreonine biosynthesis
Organism: an organism or community that the file does not name
11 reactions and 1 gene.

1. Adenosine:phosphate alpha-D-ribosyltransferase, EC 2.4.2.1
   Phosphate + Adenosine <=> Adenine + Ribose 1-phosphate  (cytosol)
   Genes: NODE_9_164761_164033

2. Deoxyadenosine:orthophosphate ribosyltransferase, EC 2.4.2.1
   Phosphate + Deoxyadenosine <=> Adenine + deoxyribose-1-phosphate  (cytosol)
   Genes: NODE_9_164761_164033

3. Deoxyguanosine:orthophosphate ribosyltransferase, EC 2.4.2.1
   Phosphate + Deoxyguanosine <=> Guanine + deoxyribose-1-phosphate  (cytosol)
   Genes: NODE_9_164761_164033

4. guanosine:phosphate alpha-D-ribosyltransferase, EC 2.4.2.1
   Phosphate + Guanosine <=> Ribose 1-phosphate + Guanine  (cytosol)
   Genes: NODE_9_164761_164033

5. inosine:phosphate alpha-D-ribosyltransferase, EC 2.4.2.1
   Phosphate + Inosine <=> Ribose 1-phosphate + HYXN  (cytosol)
   Genes: NODE_9_164761_164033

6. Deoxyinosine:orthophosphate ribosyltransferase, EC 2.4.2.1
   Phosphate + Deoxyinosine <=> HYXN + deoxyribose-1-phosphate  (cytosol)
   Genes: NODE_9_164761_164033

7. deoxyuridine:orthophosphate 2-deoxy-D-ribosyltransferase, EC 2.4.2.1
   Phosphate + Deoxyuridine <=> Uracil + deoxyribose-1-phosphate  (cytosol)
   Genes: NODE_9_164761_164033

8. purine-nucleoside:phosphate ribosyltransferase, EC 2.4.2.1
   Phosphate + Nebularine <=> Ribose 1-phosphate + Purine  (cytosol)
   Genes: NODE_9_164761_164033

9. N-Ribosylnicotinamide:orthophosphate ribosyltransferase, EC 2.4.2.1
   Phosphate + N-Ribosylnicotinamide => H+ + Ribose 1-phosphate + Nicotinamide  (cytosol)
   Genes: NODE_9_164761_164033

10. Nicotinate D-ribonucleoside:orthophosphate ribosyltransferase, EC 2.4.2.1
   Phosphate + Nicotinate D-ribonucleoside => H+ + Ribose 1-phosphate + Niacin  (cytosol)
   Genes: NODE_9_164761_164033

11. Xanthosine:orthophosphate ribosyltransferase, EC 2.4.2.1
   Phosphate + Xanthosine => Ribose 1-phosphate + XAN  (cytosol)
   Genes: NODE_9_164761_164033